2702.328 (emmamglass/bacterialvaginosis_interactions): Propanoate metabolism
Organism: Gardnerella vaginalis
5 reactions and 6 genes.
The model file names no subsystems; reactions are grouped by the subsystem or pathway that their identifiers have in BiGG, VMH, KEGG or MetaCyc, so a group may be only a fragment of its pathway.
The model names genes by KEGG entries, such as gvh:HMPREF9231_0845. These are probably homologs, not this organism's own genes.

- 2-Hydroxybutyrate + NAD ⇌ NADH + H+ + 2-Oxobutyrate in the cytosol. 2-Hydroxybutyrate:NAD+ oxidoreductase (EC 1.1.1.27), encoded by gvh:HMPREF9231_0845 or gvg:HMPREF0421_20527.
- CoA + 2-Oxobutyrate ⇌ Formate + Propionyl-CoA in the cytosol. 2-Oxobutanoate formate lyase (EC 2.3.1.-, 2.3.1.54), encoded by gvg:HMPREF0421_20633.
- Propionyl-CoA + Phosphate ⇌ Propionyl phosphate + CoA in the cytosol. PTAALT-RXN (EC 2.3.1.-, 2.3.1.222, 2.3.1.8), encoded by gvh:HMPREF9231_0975.
- Propionate + ATP ⇌ ADP + Propionyl phosphate in the cytosol. ATP:propanoate phosphotransferase (EC 2.7.2.1, 2.7.2.15), encoded by gvg:HMPREF0421_20574.
- 1,2-Propanediol + NAD ⇌ L-Lactaldehyde + NADH + H+ in the cytosol. Propane-1,2-diol:NAD+ oxidoreductase (EC 1.1.1.77), encoded by gvh:HMPREF9231_0868.

Genes: gvh:HMPREF9231_0975, gvh:HMPREF9231_0845, gvg:HMPREF0421_20527, gvg:HMPREF0421_20633, gvh:HMPREF9231_0868, gvg:HMPREF0421_20574